Path2Models BMID000000141557: Valine, leucine and isoleucine degradation
Organism: Coraliomargarita akajimensis (strain DSM 45221 / IAM 15411 / JCM 23193 / KCTC 12865)
17 reactions and 14 genes.
The model assigns no subsystems; reactions are grouped by the KEGG pathway of their KEGG reaction, so a group may be only a fragment of its pathway. Arrows are two-way because the pipeline did not curate directions.

reaction | equation | compartment | EC | gene rule | PMID
R07600 | H(+) + [Dihydrolipoyllysine-residue (2-methylpropanoyl)transferase] S-(2-methylpropanoyl)dihydrolipoyllysine + Thiamine diphosphate ⇌ 2-Methyl-1-hydroxypropyl-TPP + Enzyme N6-(lipoyl)lysine | intracellular | 1.2.4.4 | Caka_2205 | -
R07599 | 2 H(+) + 3-methyl-2-oxobutanoate + Thiamine diphosphate ⇌ CO(2) + 2-Methyl-1-hydroxypropyl-TPP | intracellular | 1.2.4.4 | Caka_2205 | -
R07603 | 2 H(+) + (S)-3-methyl-2-oxovalerate + Thiamine diphosphate ⇌ CO(2) + 2-Methyl-1-hydroxybutyl-TPP | intracellular | 1.2.4.4 | Caka_2205 or Caka_1093 or Caka_2455 | -
R07604 | H(+) + [Dihydrolipoyllysine-residue (2-methylpropanoyl)transferase] S-(2-methylbutanoyl)dihydrolipoyllysine + Thiamine diphosphate ⇌ 2-Methyl-1-hydroxybutyl-TPP + Enzyme N6-(lipoyl)lysine | intracellular | 1.2.4.4 | Caka_2205 or Caka_1093 or Caka_2455 | -
enzyme N6-(dihydrolipoyl)lysine:NAD+ oxidoreductase | H(+) + NADH(2-) + Enzyme N6-(lipoyl)lysine ⇌ dihydrolipoylprotein + NAD(+) | intracellular | 1.8.1.4 | Caka_1093 or Caka_2455 or Caka_1091 or Caka_1092 or Caka_2205 or Caka_2174 or Caka_2175 or Caka_2176 | -
(S)-2-methylbutanoyl-CoA:enzyme N6-(dihydrolipoyl)lysine S-(2-methylbutanoyl)transferase | dihydrolipoylprotein + 2-methylbutanoyl-CoA ⇌ CoA + [Dihydrolipoyllysine-residue (2-methylpropanoyl)transferase] S-(2-methylbutanoyl)dihydrolipoyllysine | intracellular | 2.3.1.168 | Caka_1093 or Caka_2205 or Caka_2455 | -
L-leucine:NAD+ oxidoreductase (deaminating) | H(+) + NADH(2-) + NH4(+) + 4-methyl-2-oxopentanoate ⇌ L-leucine zwitterion + H2O + NAD(+) | intracellular | 1.4.1.9 | Caka_1065 | -
L-Leucine:2-oxoglutarate aminotransferase | 4-methyl-2-oxopentanoate + L-glutamate ⇌ L-leucine zwitterion + 2-oxoglutarate | intracellular | 2.6.1.42, 2.6.1.6, 2.6.1.67 | Caka_1065 or MetaCyc_GI4D_1074_MONOMER | -
L-Valine:2-oxoglutarate aminotransferase | 3-methyl-2-oxobutanoate + L-glutamate ⇌ L-valine zwitterion + 2-oxoglutarate | intracellular | 2.6.1.42, 2.6.1.6 | Caka_1065 or MetaCyc_GI4D_1074_MONOMER | -
L-Isoleucine:2-oxoglutarate aminotransferase | 2-oxoglutarate + L-isoleucine zwitterion ⇌ (S)-3-methyl-2-oxovalerate + L-glutamate | intracellular | 2.6.1.42, 2.6.1.67 | Caka_1065 or MetaCyc_GI4D_1074_MONOMER | -
L-Isoleucine:oxygen oxidoreductase (deaminating) | H2O + L-isoleucine zwitterion + dioxygen ⇌ NH4(+) + hydrogen peroxide + (S)-3-methyl-2-oxovalerate | intracellular | 1.4.3.2 | Caka_1065 | -
L-Valine:NAD+ oxidoreductase(deaminating) | H(+) + NADH(2-) + NH4(+) + 3-methyl-2-oxobutanoate ⇌ L-valine zwitterion + H2O + NAD(+) | intracellular | 1.4.1.23, 1.4.1.9 | Caka_1065 | -
R07602 | H(+) + [Dihydrolipoyllysine-residue (2-methylpropanoyl)transferase] S-(3-methylbutanoyl)dihydrolipoyllysine + Thiamine diphosphate ⇌ 3-Methyl-1-hydroxybutyl-TPP + Enzyme N6-(lipoyl)lysine | intracellular | 1.2.4.4 | Caka_2205 | -
R07601 | 2 H(+) + 4-methyl-2-oxopentanoate + Thiamine diphosphate ⇌ CO(2) + 3-Methyl-1-hydroxybutyl-TPP | intracellular | 1.2.4.4 | Caka_2205 | -
(R)-Methylmalonyl-CoA CoA-carbonylmutase | succinyl-CoA(5-) ⇌ (R)-methylmalonyl-CoA(5-) | intracellular | 5.4.99.2 | Caka_0801 or Caka_0802 | -
Methylmalonyl-CoA epimerase | (R)-methylmalonyl-CoA(5-) ⇌ (S)-methylmalonyl-CoA(5-) | intracellular | 5.1.99.1 | Caka_0800 | -
Propanoyl-CoA:carbon-dioxide ligase (ADP-forming) | H(+) + (S)-methylmalonyl-CoA(5-) + ADP + phosphate ⇌ ATP + bicarbonate + propionyl-CoA(4-) | intracellular | 6.4.1.3 | Caka_0799 | -